# Cardiolipin Biosynthesis CL(15:0/16:0/16:0/20:0) (PW206360)

Organism: Homo sapiens
Category: Metabolic

## Description
Cardiolipin (CL) is an important component of the inner mitochondrial membrane where it constitutes about 20% of the total lipid composition. It is essential for the optimal function of numerous enzymes that are involved in mitochondrial energy metabolism (Wikipedia). Cardiolipin biosynthesis occurs mainly in the mitochondria, but there also exists an alternative synthesis route for CDP-diacylglycerol that takes place in the endoplasmic reticulum. This second route may supplement this pathway. All membrane-localized enzymes are coloured dark green in the image. First, dihydroxyacetone phosphate (or glycerone phosphate) from glycolysis is used by the cytosolic enzyme glycerol-3-phosphate dehydrogenase [NAD(+)] to synthesize sn-glycerol 3-phosphate. Second, the mitochondrial outer membrane enzyme glycerol-3-phosphate acyltransferase esterifies an acyl-group to the sn-1 position of sn-glycerol 3-phosphate to form 1-acyl-sn-glycerol 3-phosphate (lysophosphatidic acid or LPA). Third, the enzyme 1-acyl-sn-glycerol-3-phosphate acyltransferase converts LPA into phosphatidic acid (PA or 1,2-diacyl-sn-glycerol 3-phosphate) by esterifying an acyl-group to the sn-2 position of the glycerol backbone. PA is then transferred to the inner mitochondrial membrane to continue cardiolipin synthesis. Fourth, magnesium-dependent phosphatidate cytidylyltransferase catalyzes the conversion of PA into CDP-diacylglycerol. Fifth, CDP-diacylglycerol--glycerol-3-phosphate 3-phosphatidyltransferase synthesizes phosphatidylglycerophosphate (PGP). Sixth, phosphatidylglycerophosphatase and protein-tyrosine phosphatase dephosphorylates PGP to form phosphatidylglycerol (PG). Last, cardiolipin synthase catalyzes the synthesis of cardiolipin by transferring a phosphatidyl group from a second CDP-diacylglycerol to PG. It requires a divalent metal cation cofactor.

## Proteins
Glycerol-3-phosphate dehydrogenase [NAD(+)], cytoplasmic (GPD1, P21695); 1-Acyl-sn-glycerol-3-phosphate acyltransferase epsilon (AGPAT5, Q9NUQ2); Phosphatidate cytidylyltransferase 2 (CDS2, O95674); CDP-diacylglycerol--glycerol-3-phosphate 3-phosphatidyltransferase, mitochondrial (PGS1, Q32NB8); Phosphatidylglycerophosphatase and protein-tyrosine phosphatase 1 (PTPMT1, Q8WUK0); Cardiolipin synthase (CRLS1, Q9UJA2); Glycerol-3-phosphate acyltransferase

## Genes in the diagram
GPAM

## Metabolites
CDP-DG(15:0/16:0); CDP-DG(16:0/20:0); CL(15:0/16:0/16:0/20:0); Coenzyme A; Cytidine monophosphate; Cytidine triphosphate; Dihydroxyacetone phosphate; Glycerol 3-phosphate; Hydrogen Ion; LysoPA(15:0/0:0); NAD; NADH; PA(15:0/16:0); Pentadecanoyl-CoA; PG(16:0/16:0); PGP(15:0/16:0); Phosphate; Pyrophosphate; Water

## Reactions among these elements
1. Dihydroxyacetone phosphate + NADH => Glycerol 3-phosphate + NAD; catalyst: Glycerol-3-phosphate dehydrogenase [NAD(+)], cytoplasmic (GPD1)
2. CDP-DG(15:0/16:0) + Glycerol 3-phosphate => PGP(15:0/16:0) + Cytidine monophosphate; catalyst: CDP-diacylglycerol--glycerol-3-phosphate 3-phosphatidyltransferase, mitochondrial
3. Pentadecanoyl-CoA + Glycerol 3-phosphate => Coenzyme A + LysoPA(15:0/0:0); catalyst: Glycerol-3-phosphate acyltransferase (GPAM), glycerol-3-phosphate acyltransferase

## References
PMID 16678169, PMID 21173190, PMID 22409430, PMID 18238778